One subsystem of HepG2_ecModel_protConstrained (SysBioChalmers/EnzymeConstrained_humanModels), a genome-scale metabolic model of an organism or community that the file does not name: 15144 reactions and 1271 genes (part 58 of 68).
The model file names no subsystems; reactions are grouped by the subsystem or pathway that their identifiers have in BiGG, VMH, KEGG or MetaCyc, so a group may be only a fragment of its pathway.

reaction | equation | compartment | EC | gene rule | PMID
(reversible) (No8) | 1.10668e-06 prot_Q7Z5J1 [extracellular] + pmet_HMR_1813_REV [endoplasmic reticulum] → 3alpha,7alpha,12alpha,25-tetrahydroxy-5beta-cholestane-24-one [endoplasmic reticulum] + H+ [endoplasmic reticulum] + NADPH [endoplasmic reticulum] | several | - | - | -
draw_prot_Q86SR1 | 68.9913 prot_pool [peroxisome] → prot_Q86SR1 [extracellular] | several | - | GALNT10 | -
(No4) | pmet_HMR_7436 [Golgi apparatus] + 8.00512e-05 prot_Q86SR1 [extracellular] → Tn-antigen [Golgi apparatus] + UDP [Golgi apparatus] | several | - | - | -
draw_prot_Q86T03 | 29.4695 prot_pool [peroxisome] → prot_Q86T03 [extracellular] | several | - | TMEM55B | -
draw_prot_Q86UX6 | 54.9941 prot_pool [peroxisome] → prot_Q86UX6 [extracellular] | several | - | STK32C | -
(No210) | pmet_HMR_9577 [cytosol] + 1.73611 prot_Q86UX6 [extracellular] → ADP [cytosol] + phosphoprotein [cytosol] | several | - | - | -
draw_prot_Q86V86 | 35.8909 prot_pool [peroxisome] → prot_Q86V86 [extracellular] | several | - | PIM3 | -
(No258) | pmet_HMR_9577 [cytosol] + 1.73611 prot_Q86V86 [extracellular] → ADP [cytosol] + phosphoprotein [cytosol] | several | - | - | -
draw_prot_Q86V88 | 20.1087 prot_pool [peroxisome] → prot_Q86V88 [extracellular] | several | - | MDP1 | -
(No20) | pmet_HMR_6545 [cytosol] + 2.86074e-07 prot_Q86V88 [extracellular] → 1-phosphatidyl-1D-myo-inositol-3-phosphate [cytosol] + Pi [cytosol] | several | - | - | -
(No20) | 2.86074e-07 prot_Q86V88 [extracellular] + pmet_HMR_6547 [cytosol] → PI pool [cytosol] + Pi [cytosol] | several | - | - | -
(No20) | 2.86074e-07 prot_Q86V88 [extracellular] + pmet_HMR_6557 [cytosol] → 1-phosphatidyl-1D-myo-inositol-3,4-bisphosphate [cytosol] + Pi [cytosol] | several | - | - | -
(No20) | 2.86074e-07 prot_Q86V88 [extracellular] + pmet_HMR_6591 [cytosol] → 1-phosphatidyl-1D-myo-inositol-5-phosphate [cytosol] + Pi [cytosol] | several | - | - | -
draw_prot_Q86VD9 | 63.4708 prot_pool [peroxisome] → prot_Q86VD9 [extracellular] | several | - | PIGZ | -
(No10) | pmet_HMR_0765 [endoplasmic reticulum] + 5.46162e-08 prot_Q86VD9 [extracellular] → LacCer pool [endoplasmic reticulum] + UDP [endoplasmic reticulum] | several | - | - | -
(No10) | 5.46162e-08 prot_Q86VD9 [extracellular] + pmet_HMR_0924 [cytosol] → digalactosylceramide [cytosol] + UDP [cytosol] | several | - | - | -
(No10) | 5.46162e-08 prot_Q86VD9 [extracellular] + pmet_HMR_0925 [Golgi apparatus] → digalactosylceramide [Golgi apparatus] + UDP [Golgi apparatus] | several | - | - | -
(No10) | 5.46162e-08 prot_Q86VD9 [extracellular] + pmet_HMR_0926 [cytosol] → LacCer pool [cytosol] + UDP [cytosol] | several | - | - | -
(No1) | dolichyl-phosphate-D-mannose [endoplasmic reticulum] + m2emgacpail heparan sulfate [endoplasmic reticulum] + 5.08751e-08 prot_Q86VD9 [extracellular] → dolichyl-phosphate [endoplasmic reticulum] + m3emgacpail heparan sulfate [endoplasmic reticulum] | several | - | PIGZ | -
draw_prot_Q86VF5 | 38.7297 prot_pool [peroxisome] → prot_Q86VF5 [extracellular] | several | - | MOGAT3 | -
(No2) | pmet_HMR_0605 [cytosol] + 0.031746 prot_Q86VF5 [extracellular] → CoA [cytosol] + TAG-LD pool [cytosol] | several | - | - | -
draw_prot_Q86VQ6 | 70.6821 prot_pool [peroxisome] → prot_Q86VQ6 [extracellular] | several | - | TXNRD3 | -
(No2) | pmet_HMR_3931 [cytosol] + 8.34168e-06 prot_Q86VQ6 [extracellular] → NADP+ [cytosol] + thioredoxin [cytosol] | several | - | - | -
(No2) | 8.34168e-06 prot_Q86VQ6 [extracellular] + pmet_HMR_8482 [mitochondria] → NADP+ [mitochondria] + thioredoxin [mitochondria] | several | - | - | -
(No3) | 8.34168e-06 prot_Q86VQ6 [extracellular] + pmet_HMR_3995 [cytosol] → 2 cysteine [cytosol] + NADP+ [cytosol] | several | - | - | -
(No2) | 2.5025e-05 prot_Q86VQ6 [extracellular] + pmet_HMR_7131 [cytosol] → 3 H2O [cytosol] + 3 NADP+ [cytosol] + selenide [cytosol] | several | - | - | -
(reversible) (No3) | 5.96474e-06 prot_Q86VQ6 [extracellular] + pmet_HMR_3995_REV [cytosol] → cystine [cytosol] + H+ [cytosol] + NADPH [cytosol] | several | - | - | -
(reversible) (No2) | 5.96474e-06 prot_Q86VQ6 [extracellular] + pmet_HMR_7131_REV [cytosol] → 5 H+ [cytosol] + 3 NADPH [cytosol] + selenite [cytosol] | several | - | - | -
draw_prot_Q86VZ5 | 49.2072 prot_pool [peroxisome] → prot_Q86VZ5 [extracellular] | several | - | SGMS1 | -
(No2) | pmet_HMR_0735 [Golgi apparatus] + 0.000179211 prot_Q86VZ5 [extracellular] → 1,2-diacylglycerol-LD-TAG pool [Golgi apparatus] + SM pool [Golgi apparatus] | several | - | - | -
(No2) | 0.000179211 prot_Q86VZ5 [extracellular] + pmet_HMR_0736 [cytosol] → 1,2-diacylglycerol-LD-TAG pool [cytosol] + SM pool [cytosol] | several | - | - | -
draw_prot_Q86WK7 | 55.2493 prot_pool [peroxisome] → prot_Q86WK7 [extracellular] | several | - | AMIGO3 | -
(No4) | pmet_HMR_4386 [cytosol] + 1.41796e-06 prot_Q86WK7 [extracellular] → GDP-mannose [cytosol] + Pi [cytosol] | several | - | - | -
draw_prot_Q86X52 | 91.7836 prot_pool [peroxisome] → prot_Q86X52 [extracellular] | several | - | CHSY1 | -
(No3) | pmet_HMR_7493 [Golgi apparatus] + 0.00245098 prot_Q86X52 [extracellular] → chondroitin sulfate E (GalNAc4,6diS-GlcA), precursor 3 [Golgi apparatus] + UDP [Golgi apparatus] | several | - | - | -
(No2) | 0.00245098 prot_Q86X52 [extracellular] + pmet_HMR_7494 [Golgi apparatus] → chondroitin sulfate E (GalNAc4,6diS-GlcA), precursor 4 [Golgi apparatus] + UDP [Golgi apparatus] | several | - | - | -
(No3) | 0.00245098 prot_Q86X52 [extracellular] + pmet_HMR_7495 [Golgi apparatus] → chondroitin sulfate A (GalNAc4S-GlcA) and B (IdoA2S-GalNAc4S), precursor 2 [Golgi apparatus] + UDP [Golgi apparatus] | several | - | - | -
(No2) | 0.00245098 prot_Q86X52 [extracellular] + pmet_HMR_7496 [Golgi apparatus] → chondroitin sulfate A (GalNAc4S-GlcA) and B (IdoA2S-GalNAc4S), precursor 3 [Golgi apparatus] + UDP [Golgi apparatus] | several | - | - | -
(No3) | 0.00245098 prot_Q86X52 [extracellular] + pmet_HMR_7520 [Golgi apparatus] → chondroitin sulfate C (GalNAc6S-GlcA), precursor 2 [Golgi apparatus] + UDP [Golgi apparatus] | several | - | - | -
(No2) | 0.00245098 prot_Q86X52 [extracellular] + pmet_HMR_7521 [Golgi apparatus] → chondroitin sulfate C (GalNAc6S-GlcA), precursor 3 [Golgi apparatus] + UDP [Golgi apparatus] | several | - | - | -
(No3) | 0.00245098 prot_Q86X52 [extracellular] + pmet_HMR_7535 [Golgi apparatus] → chondroitin sulfate D (GlcNAc6S-GlcA2S), precursor 3 [Golgi apparatus] + UDP [Golgi apparatus] | several | - | - | -
(No2) | 0.00245098 prot_Q86X52 [extracellular] + pmet_HMR_7536 [Golgi apparatus] → chondroitin sulfate D (GlcNAc6S-GlcA2S), precursor 4 [Golgi apparatus] + UDP [Golgi apparatus] | several | - | - | -
draw_prot_Q86XF0 | 21.6198 prot_pool [peroxisome] → prot_Q86XF0 [extracellular] | several | - | DHFRL1 [DHFR2] | -
(No1) | pmet_HMR_4332 [cytosol] + 5.44662e-06 prot_Q86XF0 [extracellular] → NAD+ [cytosol] + THF [cytosol] | several | - | - | -
(No1) | 5.44662e-06 prot_Q86XF0 [extracellular] + pmet_HMR_4333 [cytosol] → NADP+ [cytosol] + THF [cytosol] | several | - | - | -
(No1) | 5.44662e-06 prot_Q86XF0 [extracellular] + pmet_HMR_4335 [mitochondria] → NADP+ [mitochondria] + THF [mitochondria] | several | - | - | -
(No1) | 0.000257202 prot_Q86XF0 [extracellular] + pmet_HMR_4654 [cytosol] → dihydrofolate [cytosol] + NAD+ [cytosol] | several | - | - | -
(No1) | 5.44662e-06 prot_Q86XF0 [extracellular] + pmet_HMR_4655 [cytosol] → dihydrofolate [cytosol] + NADP+ [cytosol] | several | - | - | -
(No1) | 5.44662e-06 prot_Q86XF0 [extracellular] + pmet_HMR_4656 [mitochondria] → dihydrofolate [mitochondria] + NADP+ [mitochondria] | several | - | - | -
(reversible) (No1) | 5.44662e-06 prot_Q86XF0 [extracellular] + pmet_HMR_4332_REV [cytosol] → dihydrofolate [cytosol] + H+ [cytosol] + NADH [cytosol] | several | - | - | -
(reversible) (No1) | 5.44662e-06 prot_Q86XF0 [extracellular] + pmet_HMR_4333_REV [cytosol] → dihydrofolate [cytosol] + H+ [cytosol] + NADPH [cytosol] | several | - | - | -
(reversible) (No1) | 5.44662e-06 prot_Q86XF0 [extracellular] + pmet_HMR_4335_REV [mitochondria] → dihydrofolate [mitochondria] + H+ [mitochondria] + NADPH [mitochondria] | several | - | - | -
(reversible) (No1) | 5.44662e-06 prot_Q86XF0 [extracellular] + pmet_HMR_4654_REV [cytosol] → folate [cytosol] + H+ [cytosol] + NADH [cytosol] | several | - | - | -
(reversible) (No1) | 5.44662e-06 prot_Q86XF0 [extracellular] + pmet_HMR_4655_REV [cytosol] → folate [cytosol] + H+ [cytosol] + NADPH [cytosol] | several | - | - | -
draw_prot_Q86Y97 | 52.1128 prot_pool [peroxisome] → prot_Q86Y97 [extracellular] | several | - | SUV420H2 [KMT5C] | -
(No10) | pmet_HMR_6975 [cytosol] + 0.0455373 prot_Q86Y97 [extracellular] → N6-methyl-L-lysine [cytosol] + SAH [cytosol] | several | - | - | -
(No10) | 0.0455373 prot_Q86Y97 [extracellular] + pmet_HMR_6976 [cytosol] → N6,N6-dimethyl-L-lysine [cytosol] + SAH [cytosol] | several | - | - | -
(No10) | 0.0455373 prot_Q86Y97 [extracellular] + pmet_HMR_6977 [cytosol] → N6,N6,N6-trimethyl-L-lysine [cytosol] + SAH [cytosol] | several | - | - | -
(No12) | 0.0455373 prot_Q86Y97 [extracellular] + pmet_HMR_8025 [nucleus] → histone-N6-methyl-L-lysine [nucleus] + SAH [nucleus] | several | - | - | -
(No12) | 0.0455373 prot_Q86Y97 [extracellular] + pmet_HMR_8026 [nucleus] → N6,N6-dimethyl-L-lysine [nucleus] + SAH [nucleus] | several | - | - | -
(No12) | 0.0455373 prot_Q86Y97 [extracellular] + pmet_HMR_8027 [nucleus] → N6,N6,N6-trimethyl-L-lysine [nucleus] + SAH [nucleus] | several | - | - | -
draw_prot_Q86Z02 | 130.842 prot_pool [peroxisome] → prot_Q86Z02 [extracellular] | several | - | HIPK1 | -
(No198) | pmet_HMR_9577 [cytosol] + 1.73611 prot_Q86Z02 [extracellular] → ADP [cytosol] + phosphoprotein [cytosol] | several | - | - | -
draw_prot_Q8IUC8 | 64.05 prot_pool [peroxisome] → prot_Q8IUC8 [extracellular] | several | - | GALNT13 | -
(No3) | pmet_HMR_7436 [Golgi apparatus] + 8.00512e-05 prot_Q8IUC8 [extracellular] → Tn-antigen [Golgi apparatus] + UDP [Golgi apparatus] | several | - | - | -
draw_prot_Q8IVF5 | 190.101 prot_pool [peroxisome] → prot_Q8IVF5 [extracellular] | several | - | TIAM2 | -
(No8) | pmet_HMR_0025 [nucleus] + 5.96474e-06 prot_Q8IVF5 [extracellular] → activation-ppara [cytosol] | several | - | - | -
draw_prot_Q8IVH8 | 101.315 prot_pool [peroxisome] → prot_Q8IVH8 [extracellular] | several | - | MAP4K3 | -
(No7) | pmet_HMR_9577 [cytosol] + 1.73611 prot_Q8IVH8 [extracellular] → ADP [cytosol] + phosphoprotein [cytosol] | several | - | - | -
draw_prot_Q8IVL1 | 268.166 prot_pool [peroxisome] → prot_Q8IVL1 [extracellular] | several | - | NAV2 | -
(No109) | pmet_HMR_6916 [mitochondria] + 8.16993e-06 prot_Q8IVL1 [extracellular] → ATP [mitochondria] + 4 H+ [mitochondria] + H2O [mitochondria] | several | - | - | -
draw_prot_Q8IVQ6 | 31.3849 prot_pool [peroxisome] → prot_Q8IVQ6 [extracellular] | several | - | ZDHHC21 | -
(No36) | pmet_HMR_1088 [cytosol] + 9.4162e-06 prot_Q8IVQ6 [extracellular] → acetyl-CoA [cytosol] + leukotriene E4 [cytosol] | several | - | - | -
(No36) | 9.4162e-06 prot_Q8IVQ6 [extracellular] + pmet_HMR_1091 [nucleus] → acetyl-CoA [nucleus] + leukotriene E4 [nucleus] | several | - | - | -
(reversible) (No36) | 7.21501e-06 prot_Q8IVQ6 [extracellular] + pmet_HMR_1088_REV [cytosol] → CoA [cytosol] + N-acetyl-LTE4 [cytosol] | several | - | - | -
(reversible) (No36) | 7.21501e-06 prot_Q8IVQ6 [extracellular] + pmet_HMR_1091_REV [nucleus] → CoA [nucleus] + N-acetyl-LTE4 [nucleus] | several | - | - | -
draw_prot_Q8IVW4 | 67.513 prot_pool [peroxisome] → prot_Q8IVW4 [extracellular] | several | - | CDKL3 | -
(No2) | pmet_HMR_9577 [cytosol] + 0.000992063 prot_Q8IVW4 [extracellular] → ADP [cytosol] + phosphoprotein [cytosol] | several | - | - | -
draw_prot_Q8IW41 | 54.22 prot_pool [peroxisome] → prot_Q8IW41 [extracellular] | several | - | MAPKAPK5 | -
(No47) | pmet_HMR_9577 [cytosol] + 1.73611 prot_Q8IW41 [extracellular] → ADP [cytosol] + phosphoprotein [cytosol] | several | - | - | -
draw_prot_Q8IWU2 | 164.899 prot_pool [peroxisome] → prot_Q8IWU2 [extracellular] | several | - | LMTK2 | -
(No44) | pmet_HMR_7617 [cytosol] + 1.73611 prot_Q8IWU2 [extracellular] → tyrosine-phosphate [cytosol] + ADP [cytosol] | several | - | - | -
draw_prot_Q8IWU9 | 56.0561 prot_pool [peroxisome] → prot_Q8IWU9 [extracellular] | several | - | TPH2 | -
(No2) | pmet_HMR_4537 [cytosol] + 4.12746e-05 prot_Q8IWU9 [extracellular] → 4alpha-hydroxytetrahydrobiopterin [cytosol] + 5-hydroxy-L-tryptophan [cytosol] | several | - | - | -
draw_prot_Q8IWW8 | 50.3076 prot_pool [peroxisome] → prot_Q8IWW8 [extracellular] | several | - | ADHFE1 | -
(No1) | pmet_HMR_3905 [cytosol] + 0.00649773 prot_Q8IWW8 [extracellular] → acetaldehyde [cytosol] + H+ [cytosol] + NADH [cytosol] | several | - | - | -
(No1) | 0.00649773 prot_Q8IWW8 [extracellular] + pmet_HMR_8502 [cytosol] → D-lactaldehyde [cytosol] + GSH [cytosol] + NAD+ [cytosol] | several | - | - | -
(No1) | 0.00649773 prot_Q8IWW8 [extracellular] + pmet_HMR_8507 [cytosol] → D-lactaldehyde [cytosol] + H+ [cytosol] + NADH [cytosol] | several | - | - | -
(No1) | 0.00649773 prot_Q8IWW8 [extracellular] + pmet_HMR_8508 [cytosol] → H+ [cytosol] + lactaldehyde [cytosol] + NADH [cytosol] | several | - | - | -
(No1) | 0.00649773 prot_Q8IWW8 [extracellular] + pmet_HMR_8530 [cytosol] → formylglutathione [cytosol] + H+ [cytosol] + NADH [cytosol] | several | - | - | -
(No1) | 0.00649773 prot_Q8IWW8 [extracellular] + pmet_HMR_6756 [cytosol] → 3,4-dihydroxyphenylethyleneglycol [cytosol] + NAD+ [cytosol] | several | - | - | -
(No1) | 0.00649773 prot_Q8IWW8 [extracellular] + pmet_HMR_1129 [cytosol] → 20-oxo-LTB4 [cytosol] + H+ [cytosol] + NADH [cytosol] | several | - | - | -
(No1) | 0.00649773 prot_Q8IWW8 [extracellular] + pmet_HMR_1130 [mitochondria] → 20-oxo-LTB4 [mitochondria] + H+ [mitochondria] + NADH [mitochondria] | several | - | - | -
(No1) | 0.00649773 prot_Q8IWW8 [extracellular] + pmet_HMR_1131 [endoplasmic reticulum] → 20-oxo-LTB4 [endoplasmic reticulum] + H+ [endoplasmic reticulum] + NADH [endoplasmic reticulum] | several | - | - | -
(No1) | 0.00649773 prot_Q8IWW8 [extracellular] + pmet_HMR_1288 [peroxisome] → 20-oxo-LTE4 [peroxisome] + H+ [peroxisome] + NADH [peroxisome] | several | - | - | -
(No1) | 0.00649773 prot_Q8IWW8 [extracellular] + pmet_HMR_1684 [cytosol] → 5beta-cholestane-3alpha,7alpha,26-triol [cytosol] + NAD+ [cytosol] | several | - | - | -
(No2) | 0.00649773 prot_Q8IWW8 [extracellular] + pmet_HMR_6631 [cytosol] → H+ [cytosol] + NADH [cytosol] + retinal [cytosol] | several | - | - | -
(No2) | 0.00649773 prot_Q8IWW8 [extracellular] + pmet_HMR_6633 [endoplasmic reticulum] → H+ [endoplasmic reticulum] + NADH [endoplasmic reticulum] + retinal [endoplasmic reticulum] | several | - | - | -
(No1) | 0.00649773 prot_Q8IWW8 [extracellular] + pmet_HMR_7038 [cytosol] → H2O [cytosol] + NAD+ [cytosol] + trichloroethanol [cytosol] | several | - | - | -
(No1) | 0.00649773 prot_Q8IWW8 [extracellular] + pmet_HMR_4202 [cytosol] → formaldehyde [cytosol] + H+ [cytosol] + NADH [cytosol] | several | - | - | -
(reversible) (No1) | 0.00649773 prot_Q8IWW8 [extracellular] + pmet_HMR_8502_REV [cytosol] → (R)-S-lactoylglutathione [cytosol] + H+ [cytosol] + NADH [cytosol] | several | - | - | -
(reversible) (No1) | 0.00649773 prot_Q8IWW8 [extracellular] + pmet_HMR_8530_REV [cytosol] → formaldehyde [cytosol] + GSH [cytosol] + NAD+ [cytosol] | several | - | - | -
(reversible) (No1) | 0.00649773 prot_Q8IWW8 [extracellular] + pmet_HMR_6756_REV [cytosol] → 3,4-dihydroxymandelaldehyde [cytosol] + H+ [cytosol] + NADH [cytosol] | several | - | - | -
(reversible) (No1) | 0.00649773 prot_Q8IWW8 [extracellular] + pmet_HMR_1129_REV [cytosol] → 20-OH-LTB4 [cytosol] + NAD+ [cytosol] | several | - | - | -
(reversible) (No1) | 0.00649773 prot_Q8IWW8 [extracellular] + pmet_HMR_1130_REV [mitochondria] → 20-OH-LTB4 [mitochondria] + NAD+ [mitochondria] | several | - | - | -
(reversible) (No1) | 0.00649773 prot_Q8IWW8 [extracellular] + pmet_HMR_1131_REV [endoplasmic reticulum] → 20-OH-LTB4 [endoplasmic reticulum] + NAD+ [endoplasmic reticulum] | several | - | - | -
(reversible) (No1) | 0.00649773 prot_Q8IWW8 [extracellular] + pmet_HMR_1684_REV [cytosol] → 3alpha,7alpha-dihydroxy-5beta-cholestan-26-al [cytosol] + H+ [cytosol] + NADH [cytosol] | several | - | - | -
draw_prot_Q8IX04 | 52.2635 prot_pool [peroxisome] → prot_Q8IX04 [extracellular] | several | - | UEVLD | -
(No2) | pmet_HMR_4281 [peroxisome] + 1.00462e-06 prot_Q8IX04 [extracellular] → L-lactate [peroxisome] + NAD+ [peroxisome] | several | - | - | -
(No2) | 1.00462e-06 prot_Q8IX04 [extracellular] + pmet_HMR_4388 [cytosol] → L-lactate [cytosol] + NAD+ [cytosol] | several | - | - | -
(No2) | 4.62963e-06 prot_Q8IX04 [extracellular] + pmet_HMR_5351 [cytosol] → 2-oxobutyrate [cytosol] + H+ [cytosol] + NADH [cytosol] | several | - | - | -
(No2) | 4.62963e-06 prot_Q8IX04 [extracellular] + pmet_HMR_6519 [cytosol] → H+ [cytosol] + mercaptopyruvate [cytosol] + NADH [cytosol] | several | - | - | -
(No2) | 4.62963e-06 prot_Q8IX04 [extracellular] + pmet_HMR_8780 [cytosol] → H+ [cytosol] + NADH [cytosol] + oxalate [cytosol] | several | - | - | -
(reversible) (No2) | 4.62963e-06 prot_Q8IX04 [extracellular] + pmet_HMR_4281_REV [peroxisome] → H+ [peroxisome] + NADH [peroxisome] + pyruvate [peroxisome] | several | - | - | -
(reversible) (No2) | 4.62963e-06 prot_Q8IX04 [extracellular] + pmet_HMR_4388_REV [cytosol] → H+ [cytosol] + NADH [cytosol] + pyruvate [cytosol] | several | - | - | -
(reversible) (No2) | 1.04154e-06 prot_Q8IX04 [extracellular] + pmet_HMR_5351_REV [cytosol] → 2-hydroxybutyrate [cytosol] + NAD+ [cytosol] | several | - | - | -
(reversible) (No2) | 1.04154e-06 prot_Q8IX04 [extracellular] + pmet_HMR_6519_REV [cytosol] → 3-mercaptolactate [cytosol] + NAD+ [cytosol] | several | - | - | -
draw_prot_Q8IXJ6 | 43.1818 prot_pool [peroxisome] → prot_Q8IXJ6 [extracellular] | several | - | SIRT2 | -
(No1) | pmet_HMR_5336 [cytosol] + 1.66135e-07 prot_Q8IXJ6 [extracellular] → glutamate [cytosol] + glycine [cytosol] + S-[2-carboxy-1-(1H-imidazol-4-yl)ethyl]-L-cysteine [cytosol] | several | - | - | -
(No1) | 1.66135e-07 prot_Q8IXJ6 [extracellular] + pmet_HMR_5339 [cytosol] → acetate [cytosol] + S-[2-carboxy-1-(1H-imidazol-4-yl)ethyl]-L-cysteine [cytosol] | several | - | - | -
(No1) | 1.66135e-07 prot_Q8IXJ6 [extracellular] + pmet_HMR_5340 [cytosol] → NH4+ [cytosol] + S-[2-carboxy-1-(1H-imidazol-4-yl)ethyl]-3-thiolactate [cytosol] | several | - | - | -
(reversible) (No1) | 1.66135e-07 prot_Q8IXJ6 [extracellular] + pmet_HMR_5336_REV [cytosol] → 2 H+ [cytosol] + H2O [cytosol] + S-[2-carboxy-1-(1H-imidazol-4-yl)ethyl]glutathione [cytosol] | several | - | - | -
(reversible) (No1) | 5.86029e-06 prot_Q8IXJ6 [extracellular] + pmet_HMR_5339_REV [cytosol] → H2O [cytosol] + N-acetyl-S-[2-carboxy-1-(1H-imidazol-4-yl)ethyl]-L-cysteine [cytosol] | several | - | - | -
draw_prot_Q8IXW5 | 69.508 prot_pool [peroxisome] → prot_Q8IXW5 [extracellular] | several | - | RPAP2 | -
(No26) | pmet_HMR_9578 [cytosol] + 1.63399e-06 prot_Q8IXW5 [extracellular] → [protein] [cytosol] + Pi [cytosol] | several | - | - | -
draw_prot_Q8IYP9 | 45.9826 prot_pool [peroxisome] → prot_Q8IYP9 [extracellular] | several | - | ZDHHC23 | -
(No41) | pmet_HMR_1088 [cytosol] + 9.4162e-06 prot_Q8IYP9 [extracellular] → acetyl-CoA [cytosol] + leukotriene E4 [cytosol] | several | - | - | -
(No41) | 9.4162e-06 prot_Q8IYP9 [extracellular] + pmet_HMR_1091 [nucleus] → acetyl-CoA [nucleus] + leukotriene E4 [nucleus] | several | - | - | -
(reversible) (No41) | 7.21501e-06 prot_Q8IYP9 [extracellular] + pmet_HMR_1088_REV [cytosol] → CoA [cytosol] + N-acetyl-LTE4 [cytosol] | several | - | - | -
(reversible) (No41) | 7.21501e-06 prot_Q8IYP9 [extracellular] + pmet_HMR_1091_REV [nucleus] → CoA [nucleus] + N-acetyl-LTE4 [nucleus] | several | - | - | -
draw_prot_Q8IZD2 | 204.963 prot_pool [peroxisome] → prot_Q8IZD2 [extracellular] | several | - | MLL5 [KMT2E] | -
(No1) | pmet_HMR_6975 [cytosol] + 0.0455373 prot_Q8IZD2 [extracellular] → N6-methyl-L-lysine [cytosol] + SAH [cytosol] | several | - | - | -
(No1) | 0.0455373 prot_Q8IZD2 [extracellular] + pmet_HMR_6976 [cytosol] → N6,N6-dimethyl-L-lysine [cytosol] + SAH [cytosol] | several | - | - | -
(No1) | 0.0455373 prot_Q8IZD2 [extracellular] + pmet_HMR_6977 [cytosol] → N6,N6,N6-trimethyl-L-lysine [cytosol] + SAH [cytosol] | several | - | - | -
(No1) | 0.0455373 prot_Q8IZD2 [extracellular] + pmet_HMR_8025 [nucleus] → histone-N6-methyl-L-lysine [nucleus] + SAH [nucleus] | several | - | - | -
(No1) | 0.0455373 prot_Q8IZD2 [extracellular] + pmet_HMR_8026 [nucleus] → N6,N6-dimethyl-L-lysine [nucleus] + SAH [nucleus] | several | - | - | -
(No1) | 0.0455373 prot_Q8IZD2 [extracellular] + pmet_HMR_8027 [nucleus] → N6,N6,N6-trimethyl-L-lysine [nucleus] + SAH [nucleus] | several | - | - | -
draw_prot_Q8IZV5 | 38.087 prot_pool [peroxisome] → prot_Q8IZV5 [extracellular] | several | - | RDH10 | -
(No3) | pmet_HMR_9804 [mitochondria] + 0.154321 prot_Q8IZV5 [extracellular] → H+ [mitochondria] + NADPH [mitochondria] + 3-oxopropionyl-CoA [mitochondria] | several | - | - | -
(No3) | 0.154321 prot_Q8IZV5 [extracellular] + pmet_HMR_1098 [cytosol] → 15-oxo-lipoxin A4 [cytosol] + H+ [cytosol] + NADPH [cytosol] | several | - | - | -
(No3) | 0.505051 prot_Q8IZV5 [extracellular] + pmet_HMR_1813 [endoplasmic reticulum] → 5beta-cholestane-3alpha,7alpha,12alpha,24s,25-pentol [endoplasmic reticulum] + NADP+ [endoplasmic reticulum] | several | - | - | -
(No2) | 0.154321 prot_Q8IZV5 [extracellular] + pmet_HMR_6630 [cytosol] → H+ [cytosol] + NADPH [cytosol] + retinal [cytosol] | several | - | - | -
(No2) | 0.154321 prot_Q8IZV5 [extracellular] + pmet_HMR_6632 [endoplasmic reticulum] → H+ [endoplasmic reticulum] + NADPH [endoplasmic reticulum] + retinal [endoplasmic reticulum] | several | - | - | -
(reversible) (No3) | 0.505051 prot_Q8IZV5 [extracellular] + pmet_HMR_9804_REV [mitochondria] → 3-hydroxypropionyl-CoA [mitochondria] + NADP+ [mitochondria] | several | - | - | -
(reversible) (No3) | 0.505051 prot_Q8IZV5 [extracellular] + pmet_HMR_1098_REV [cytosol] → 13,14-dihydro-15-oxo-lipoxin A4 [cytosol] + NADP+ [cytosol] | several | - | - | -
(reversible) (No3) | 0.154321 prot_Q8IZV5 [extracellular] + pmet_HMR_1813_REV [endoplasmic reticulum] → 3alpha,7alpha,12alpha,25-tetrahydroxy-5beta-cholestane-24-one [endoplasmic reticulum] + H+ [endoplasmic reticulum] + NADPH [endoplasmic reticulum] | several | - | - | -
draw_prot_Q8N0V5 | 45.8729 prot_pool [peroxisome] → prot_Q8N0V5 [extracellular] | several | - | GCNT2 | -
draw_prot_Q8N0Y7 | 28.7766 prot_pool [peroxisome] → prot_Q8N0Y7 [extracellular] | several | - | PGAM4 | -
(No3) | pmet_HMR_4365 [cytosol] + 0.0750751 prot_Q8N0Y7 [extracellular] → 3-phospho-D-glycerate [cytosol] | several | - | - | -
(No3) | 0.0750751 prot_Q8N0Y7 [extracellular] + pmet_HMR_4371 [cytosol] → 2,3-bisphospho-D-glycerate [cytosol] | several | - | - | -
(reversible) (No3) | 5.24109e-07 prot_Q8N0Y7 [extracellular] + pmet_HMR_4365_REV [cytosol] → 2-phospho-D-glycerate [cytosol] | several | - | - | -
draw_prot_Q8N142 | 50.2078 prot_pool [peroxisome] → prot_Q8N142 [extracellular] | several | - | ADSSL1 | -
(No2) | pmet_HMR_4042 [cytosol] + 5.05051e-05 prot_Q8N142 [extracellular] → adenylosuccinate [cytosol] + GDP [cytosol] + Pi [cytosol] | several | - | - | -
draw_prot_Q8N2A8 | 28.2724 prot_pool [peroxisome] → prot_Q8N2A8 [extracellular] | several | - | PLD6 | -
(No4) | pmet_HMR_0629 [cytosol] + 2.20109e-08 prot_Q8N2A8 [extracellular] → choline [cytosol] + phosphatidate-LD-PC pool [cytosol] | several | - | - | -
draw_prot_Q8N3E9 | 89.2578 prot_pool [peroxisome] → prot_Q8N3E9 [extracellular] | several | - | PLCD3 | -
(No4) | pmet_HMR_0663 [cytosol] + 3.20513e-07 prot_Q8N3E9 [extracellular] → 1,2-diacylglycerol-LD-PI pool [cytosol] + inositol-1-phosphate [cytosol] | several | - | - | -
(No4) | 3.20513e-07 prot_Q8N3E9 [extracellular] + pmet_HMR_6559 [cytosol] → 1,2-diacylglycerol-LD-TAG pool [cytosol] + D-myo-inositol-1,4,5-trisphosphate [cytosol] | several | - | - | -
(No4) | 3.20513e-07 prot_Q8N3E9 [extracellular] + pmet_HMR_8822 [cytosol] → 1,2-diacylglycerol-LD-TAG pool [cytosol] + 1D-myo-inositol-1,4-bisphosphate [cytosol] | several | - | - | -
(No4) | 3.20513e-07 prot_Q8N3E9 [extracellular] + pmet_HMR_8832 [cytosol] → 1,2-diacylglycerol-LD-TAG pool [cytosol] + inositol-1-phosphate [cytosol] | several | - | - | -
draw_prot_Q8N3J5 | 40.9971 prot_pool [peroxisome] → prot_Q8N3J5 [extracellular] | several | - | PPM1K | -
(No43) | pmet_HMR_9578 [cytosol] + 1.63399e-06 prot_Q8N3J5 [extracellular] → [protein] [cytosol] + Pi [cytosol] | several | - | - | -
draw_prot_Q8N5B7 | 45.7517 prot_pool [peroxisome] → prot_Q8N5B7 [extracellular] | several | - | CERS5 | -
(No2) | pmet_HMR_0750 [cytosol] + 0.00469219 prot_Q8N5B7 [extracellular] → CoA [cytosol] + dihydroceramide pool [cytosol] | several | - | - | -
(No2) | 0.00469219 prot_Q8N5B7 [extracellular] + pmet_HMR_0758 [cytosol] → acyl-CoA-LD-SM pool [cytosol] + sphingosine [cytosol] | several | - | - | -
draw_prot_Q8N5D6 | 40.1269 prot_pool [peroxisome] → prot_Q8N5D6 [extracellular] | several | - | GBGT1 | -
draw_prot_Q8N5Z0 | 47.3513 prot_pool [peroxisome] → prot_Q8N5Z0 [extracellular] | several | - | AADAT | -
(No1) | pmet_HMR_4197 [mitochondria] + 9.57854e-06 prot_Q8N5Z0 [extracellular] → 2-oxoglutaramate [mitochondria] + alanine [mitochondria] | several | - | - | -
(No1) | 6.31313e-07 prot_Q8N5Z0 [extracellular] + pmet_HMR_8564 [cytosol] → 4-(2-aminophenyl)-2,4-dioxobutanoate [cytosol] + glutamate [cytosol] | several | - | - | -
(No1) | 6.31313e-07 prot_Q8N5Z0 [extracellular] + pmet_HMR_4222 [cytosol] → AKG [cytosol] + kynurenine [cytosol] | several | - | - | -
(No1) | 6.31313e-07 prot_Q8N5Z0 [extracellular] + pmet_HMR_4244 [cytosol] → 4-(2-amino-3-hydroxyphenyl)-2,4-dioxobutanoate [cytosol] + glutamate [cytosol] | several | - | - | -
(No1) | 6.31313e-07 prot_Q8N5Z0 [extracellular] + pmet_HMR_4246 [cytosol] → glutamate [cytosol] + H2O [cytosol] + xanthurenate [cytosol] | several | - | - | -
(reversible) (No1) | 6.31313e-07 prot_Q8N5Z0 [extracellular] + pmet_HMR_4222_REV [cytosol] → 4-hydroxy-2-quinolinecarboxylic acid [cytosol] + glutamate [cytosol] + H2O [cytosol] | several | - | - | -
(reversible) (No1) | 6.31313e-07 prot_Q8N5Z0 [extracellular] + pmet_HMR_4246_REV [cytosol] → 3-hydroxy-L-kynurenine [cytosol] + AKG [cytosol] | several | - | - | -
draw_prot_Q8N6G5 | 62.5715 prot_pool [peroxisome] → prot_Q8N6G5 [extracellular] | several | - | CSGALNACT2 | -
(No2) | pmet_HMR_7206 [Golgi apparatus] + 8.00512e-05 prot_Q8N6G5 [extracellular] → chondroitin sulfate precursor (GalNAc-GlcA-(Gal)2-Xyl-L-Ser (protein)) [Golgi apparatus] + UDP [Golgi apparatus] | several | - | - | -
(No4) | 0.000298686 prot_Q8N6G5 [extracellular] + pmet_HMR_7494 [Golgi apparatus] → chondroitin sulfate E (GalNAc4,6diS-GlcA), precursor 4 [Golgi apparatus] + UDP [Golgi apparatus] | several | - | - | -
(No4) | 0.000298686 prot_Q8N6G5 [extracellular] + pmet_HMR_7496 [Golgi apparatus] → chondroitin sulfate A (GalNAc4S-GlcA) and B (IdoA2S-GalNAc4S), precursor 3 [Golgi apparatus] + UDP [Golgi apparatus] | several | - | - | -
(No4) | 0.000298686 prot_Q8N6G5 [extracellular] + pmet_HMR_7521 [Golgi apparatus] → chondroitin sulfate C (GalNAc6S-GlcA), precursor 3 [Golgi apparatus] + UDP [Golgi apparatus] | several | - | - | -
(No4) | 0.000298686 prot_Q8N6G5 [extracellular] + pmet_HMR_7536 [Golgi apparatus] → chondroitin sulfate D (GlcNAc6S-GlcA2S), precursor 4 [Golgi apparatus] + UDP [Golgi apparatus] | several | - | - | -
draw_prot_Q8N6T7 | 39.1187 prot_pool [peroxisome] → prot_Q8N6T7 [extracellular] | several | - | SIRT6 | -
(No2) | pmet_HMR_5336 [cytosol] + 1.66135e-07 prot_Q8N6T7 [extracellular] → glutamate [cytosol] + glycine [cytosol] + S-[2-carboxy-1-(1H-imidazol-4-yl)ethyl]-L-cysteine [cytosol] | several | - | - | -
(No2) | 1.66135e-07 prot_Q8N6T7 [extracellular] + pmet_HMR_5339 [cytosol] → acetate [cytosol] + S-[2-carboxy-1-(1H-imidazol-4-yl)ethyl]-L-cysteine [cytosol] | several | - | - | -
(No2) | 1.66135e-07 prot_Q8N6T7 [extracellular] + pmet_HMR_5340 [cytosol] → NH4+ [cytosol] + S-[2-carboxy-1-(1H-imidazol-4-yl)ethyl]-3-thiolactate [cytosol] | several | - | - | -
(No1) | 1.66135e-07 prot_Q8N6T7 [extracellular] + pmet_HMR_7623 [cytosol] → omega-N-(ADP-D-ribosyl)-L-arginine [cytosol] + H+ [cytosol] + nicotinamide [cytosol] | several | - | - | -
(No1) | 1.66135e-07 prot_Q8N6T7 [extracellular] + pmet_HMR_7625 [cytosol] → N(omega)-(ADP-D-ribosyl)-L-arginine [cytosol] + nicotinamide [cytosol] | several | - | - | -
(reversible) (No2) | 1.66135e-07 prot_Q8N6T7 [extracellular] + pmet_HMR_5336_REV [cytosol] → 2 H+ [cytosol] + H2O [cytosol] + S-[2-carboxy-1-(1H-imidazol-4-yl)ethyl]glutathione [cytosol] | several | - | - | -
(reversible) (No2) | 5.86029e-06 prot_Q8N6T7 [extracellular] + pmet_HMR_5339_REV [cytosol] → H2O [cytosol] + N-acetyl-S-[2-carboxy-1-(1H-imidazol-4-yl)ethyl]-L-cysteine [cytosol] | several | - | - | -
draw_prot_Q8N961 | 113.656 prot_pool [peroxisome] → prot_Q8N961 [extracellular] | several | - | ABTB2 | -
(No2) | pmet_HMR_3984 [peroxisome] + 2.56016e-09 prot_Q8N961 [extracellular] → 2 H2O [peroxisome] + O2 [peroxisome] | several | - | - | -
draw_prot_Q8NBE8 | 63.9224 prot_pool [peroxisome] → prot_Q8NBE8 [extracellular] | several | - | KLHL23 | -
(No3) | pmet_HMR_4064 [cytosol] + 0.000182749 prot_Q8NBE8 [extracellular] → Pi [cytosol] + pyridoxal [cytosol] | several | - | - | -
draw_prot_Q8NBV4 | 29.4476 prot_pool [peroxisome] → prot_Q8NBV4 [extracellular] | several | - | PPAPDC3 [PLPP7] | -
(No13) | pmet_HMR_6545 [cytosol] + 2.86074e-07 prot_Q8NBV4 [extracellular] → 1-phosphatidyl-1D-myo-inositol-3-phosphate [cytosol] + Pi [cytosol] | several | - | - | -
(No13) | 2.86074e-07 prot_Q8NBV4 [extracellular] + pmet_HMR_6547 [cytosol] → PI pool [cytosol] + Pi [cytosol] | several | - | - | -
(No13) | 2.86074e-07 prot_Q8NBV4 [extracellular] + pmet_HMR_6557 [cytosol] → 1-phosphatidyl-1D-myo-inositol-3,4-bisphosphate [cytosol] + Pi [cytosol] | several | - | - | -
(No13) | 2.86074e-07 prot_Q8NBV4 [extracellular] + pmet_HMR_6591 [cytosol] → 1-phosphatidyl-1D-myo-inositol-5-phosphate [cytosol] + Pi [cytosol] | several | - | - | -
draw_prot_Q8NCE2 | 72.2028 prot_pool [peroxisome] → prot_Q8NCE2 [extracellular] | several | - | MTMR14 | -
(No14) | pmet_HMR_6545 [cytosol] + 2.86074e-07 prot_Q8NCE2 [extracellular] → 1-phosphatidyl-1D-myo-inositol-3-phosphate [cytosol] + Pi [cytosol] | several | - | - | -
(No14) | 2.86074e-07 prot_Q8NCE2 [extracellular] + pmet_HMR_6547 [cytosol] → PI pool [cytosol] + Pi [cytosol] | several | - | - | -
(No14) | 2.86074e-07 prot_Q8NCE2 [extracellular] + pmet_HMR_6557 [cytosol] → 1-phosphatidyl-1D-myo-inositol-3,4-bisphosphate [cytosol] + Pi [cytosol] | several | - | - | -
(No14) | 2.86074e-07 prot_Q8NCE2 [extracellular] + pmet_HMR_6591 [cytosol] → 1-phosphatidyl-1D-myo-inositol-5-phosphate [cytosol] + Pi [cytosol] | several | - | - | -
draw_prot_Q8NCG5 | 45.1334 prot_pool [peroxisome] → prot_Q8NCG5 [extracellular] | several | - | CHST4 | -
(No2) | pmet_HMR_7339 [Golgi apparatus] + 0.000534188 prot_Q8NCG5 [extracellular] → keratan sulfate I biosynthesis, precursor 5 [Golgi apparatus] + PAP [Golgi apparatus] | several | - | - | -
(No2) | 0.000534188 prot_Q8NCG5 [extracellular] + pmet_HMR_7342 [Golgi apparatus] → keratan sulfate I biosynthesis, precursor 8 [Golgi apparatus] + PAP [Golgi apparatus] | several | - | - | -
(No2) | 0.000534188 prot_Q8NCG5 [extracellular] + pmet_HMR_7345 [Golgi apparatus] → keratan sulfate I biosynthesis, precursor 11 [Golgi apparatus] + PAP [Golgi apparatus] | several | - | - | -
(No2) | 0.000534188 prot_Q8NCG5 [extracellular] + pmet_HMR_7348 [Golgi apparatus] → keratan sulfate I biosynthesis, precursor 14 [Golgi apparatus] + PAP [Golgi apparatus] | several | - | - | -
(No2) | 0.000534188 prot_Q8NCG5 [extracellular] + pmet_HMR_7351 [Golgi apparatus] → keratan sulfate I biosynthesis, precursor 17 [Golgi apparatus] + PAP [Golgi apparatus] | several | - | - | -
(No2) | 0.000534188 prot_Q8NCG5 [extracellular] + pmet_HMR_7354 [Golgi apparatus] → keratan sulfate I biosynthesis, precursor 20 [Golgi apparatus] + PAP [Golgi apparatus] | several | - | - | -
(No2) | 0.000534188 prot_Q8NCG5 [extracellular] + pmet_HMR_7357 [Golgi apparatus] → keratan sulfate I biosynthesis, precursor 23 [Golgi apparatus] + PAP [Golgi apparatus] | several | - | - | -
(No2) | 0.000534188 prot_Q8NCG5 [extracellular] + pmet_HMR_7360 [Golgi apparatus] → keratan sulfate I biosynthesis, precursor 26 [Golgi apparatus] + PAP [Golgi apparatus] | several | - | - | -
(No2) | 0.000534188 prot_Q8NCG5 [extracellular] + pmet_HMR_7363 [Golgi apparatus] → keratan sulfate I biosynthesis, precursor 29 [Golgi apparatus] + PAP [Golgi apparatus] | several | - | - | -
(No2) | 0.000534188 prot_Q8NCG5 [extracellular] + pmet_HMR_7366 [Golgi apparatus] → keratan sulfate I biosynthesis, precursor 32 [Golgi apparatus] + PAP [Golgi apparatus] | several | - | - | -
(No2) | 0.000534188 prot_Q8NCG5 [extracellular] + pmet_HMR_7369 [Golgi apparatus] → keratan sulfate I biosynthesis, precursor 35 [Golgi apparatus] + PAP [Golgi apparatus] | several | - | - | -
(No2) | 0.000534188 prot_Q8NCG5 [extracellular] + pmet_HMR_7447 [Golgi apparatus] → keratan sulfate II biosynthesis, precursor 6 [Golgi apparatus] + PAP [Golgi apparatus] | several | - | - | -
(No2) | 0.000534188 prot_Q8NCG5 [extracellular] + pmet_HMR_7450 [Golgi apparatus] → keratan sulfate II biosynthesis, precursor 9 [Golgi apparatus] + PAP [Golgi apparatus] | several | - | - | -
(No2) | 0.000534188 prot_Q8NCG5 [extracellular] + pmet_HMR_7476 [Golgi apparatus] → keratan sulfate II (core 4-linked), biosynthesis, precursor 6 [Golgi apparatus] + PAP [Golgi apparatus] | several | - | - | -
(No2) | 0.000534188 prot_Q8NCG5 [extracellular] + pmet_HMR_7479 [Golgi apparatus] → keratan sulfate II (core 4-linked), biosynthesis, precursor 9 [Golgi apparatus] + PAP [Golgi apparatus] | several | - | - | -
draw_prot_Q8NCJ5 | 49.6935 prot_pool [peroxisome] → prot_Q8NCJ5 [extracellular] | several | - | SPRYD3 | -
(No46) | pmet_HMR_7617 [cytosol] + 5.05051e-06 prot_Q8NCJ5 [extracellular] → tyrosine-phosphate [cytosol] + ADP [cytosol] | several | - | - | -
draw_prot_Q8NCR0 | 56.7031 prot_pool [peroxisome] → prot_Q8NCR0 [extracellular] | several | - | B3GALNT2 | -
(No19) | pmet_HMR_0765 [endoplasmic reticulum] + 5.46162e-08 prot_Q8NCR0 [extracellular] → LacCer pool [endoplasmic reticulum] + UDP [endoplasmic reticulum] | several | - | - | -
(No19) | 5.46162e-08 prot_Q8NCR0 [extracellular] + pmet_HMR_0924 [cytosol] → digalactosylceramide [cytosol] + UDP [cytosol] | several | - | - | -
(No19) | 5.46162e-08 prot_Q8NCR0 [extracellular] + pmet_HMR_0925 [Golgi apparatus] → digalactosylceramide [Golgi apparatus] + UDP [Golgi apparatus] | several | - | - | -
(No19) | 5.46162e-08 prot_Q8NCR0 [extracellular] + pmet_HMR_0926 [cytosol] → LacCer pool [cytosol] + UDP [cytosol] | several | - | - | -
draw_prot_Q8NCW6 | 68.9183 prot_pool [peroxisome] → prot_Q8NCW6 [extracellular] | several | - | GALNT11 | -
(No5) | pmet_HMR_7436 [Golgi apparatus] + 8.00512e-05 prot_Q8NCW6 [extracellular] → Tn-antigen [Golgi apparatus] + UDP [Golgi apparatus] | several | - | - | -
draw_prot_Q8NEB5 | 29.4841 prot_pool [peroxisome] → prot_Q8NEB5 [extracellular] | several | - | PPAPDC1B [PLPP5] | -
(No6) | pmet_HMR_0767 [cytosol] + 7.84683e-07 prot_Q8NEB5 [extracellular] → ceramide pool [cytosol] + Pi [cytosol] | several | - | - | -
(No6) | 7.84683e-07 prot_Q8NEB5 [extracellular] + pmet_HMR_0596 [cytosol] → 1,2-diacylglycerol-LD-TAG pool [cytosol] + Pi [cytosol] | several | - | - | -
(No6) | 7.84683e-07 prot_Q8NEB5 [extracellular] + pmet_HMR_0597 [cytosol] → 1,2-diacylglycerol-LD-PC pool [cytosol] + Pi [cytosol] | several | - | - | -
(No6) | 7.84683e-07 prot_Q8NEB5 [extracellular] + pmet_HMR_0598 [cytosol] → 1,2-diacylglycerol-LD-PE pool [cytosol] + Pi [cytosol] | several | - | - | -
(No6) | 7.84683e-07 prot_Q8NEB5 [extracellular] + pmet_HMR_0599 [cytosol] → 1,2-diacylglycerol-LD-PS pool [cytosol] + Pi [cytosol] | several | - | - | -
(No6) | 7.84683e-07 prot_Q8NEB5 [extracellular] + pmet_HMR_0600 [cytosol] → 1,2-diacylglycerol-LD-PI pool [cytosol] + Pi [cytosol] | several | - | - | -
(No6) | 7.84683e-07 prot_Q8NEB5 [extracellular] + pmet_HMR_0601 [cytosol] → 1,2-diacylglycerol-LD-SM pool [cytosol] + Pi [cytosol] | several | - | - | -
(No6) | 7.84683e-07 prot_Q8NEB5 [extracellular] + pmet_HMR_0602 [cytosol] → 1,2-diacylglycerol-bile-PC pool [cytosol] + Pi [cytosol] | several | - | - | -
(No6) | 7.84683e-07 prot_Q8NEB5 [extracellular] + pmet_HMR_7598 [cytosol] → 1-alkyl-2-acylglycerol [cytosol] + Pi [cytosol] | several | - | - | -
draw_prot_Q8NEJ0 | 21.0664 prot_pool [peroxisome] → prot_Q8NEJ0 [extracellular] | several | - | DUSP18 | -
(No48) | pmet_HMR_7618 [cytosol] + 1.07666e-06 prot_Q8NEJ0 [extracellular] → L-tyrosine [cytosol] + Pi [cytosol] | several | - | - | -
(No47) | 1.07666e-06 prot_Q8NEJ0 [extracellular] + pmet_HMR_9578 [cytosol] → [protein] [cytosol] + Pi [cytosol] | several | - | - | -
draw_prot_Q8NEY4 | 48.7582 prot_pool [peroxisome] → prot_Q8NEY4 [extracellular] | several | - | ATP6V1C2 | -
(No84) | pmet_HMR_6916 [mitochondria] + 1.16713e-06 prot_Q8NEY4 [extracellular] → ATP [mitochondria] + 4 H+ [mitochondria] + H2O [mitochondria] | several | - | - | -
draw_prot_Q8NFH5 | 34.7737 prot_pool [peroxisome] → prot_Q8NFH5 [extracellular] | several | - | NUP35 | -
(No21) | pmet_HMR_7796 [cytosol] + 7.01459e-10 prot_Q8NFH5 [extracellular] → UTP [nucleus] | several | - | - | -
(reversible) (No21) | 7.01459e-10 prot_Q8NFH5 [extracellular] + pmet_HMR_7796_REV [nucleus] → UTP [cytosol] | several | - | - | -
draw_prot_Q8NFI3 | 83.9861 prot_pool [peroxisome] → prot_Q8NFI3 [extracellular] | several | - | ENGASE | -
draw_prot_Q8NFU5 | 47.2212 prot_pool [peroxisome] → prot_Q8NFU5 [extracellular] | several | - | IPMK | -

Subsystem: Transport